One subsystem of KBase model GCF_000242595.2, a genome-scale metabolic model of Spirochaeta africana DSM 8902: 17 reactions and 21 genes.
The model file names no subsystems; reactions are grouped by the subsystem or pathway that their identifiers have in BiGG, VMH, KEGG or MetaCyc, so a group may be only a fragment of its pathway.

- ATP + L-Aspartate ⇌ ADP + 4-Phospho-L-aspartate in the cytosol. ATP:L-aspartate 4-phosphotransferase (EC 2.7.2.4), encoded by SPIAF_RS13715 and SPIAF_RS02995. KEGG R00480.
- NADPH + H+ + 4-Phospho-L-aspartate → NADP + Phosphate + L-Aspartate4-semialdehyde in the cytosol. L-Aspartate-4-semialdehyde:NADP+ oxidoreductase (phosphorylating) (EC 1.2.1.11), encoded by SPIAF_RS03000. KEGG R02291.
- NAD + L-Homoserine ⇌ NADH + H+ + L-Aspartate4-semialdehyde in the cytosol. L-Homoserine:NAD+ oxidoreductase (EC 1.1.1.3), encoded by SPIAF_RS12215 and SPIAF_RS13715. KEGG R01773.
- NADP + L-Homoserine ⇌ NADPH + H+ + L-Aspartate4-semialdehyde in the cytosol. L-Homoserine:NADP+ oxidoreductase (EC 1.1.1.3), encoded by SPIAF_RS12215 and SPIAF_RS13715. KEGG R01775.
- ATP + L-Homoserine ⇌ ADP + H+ + O-Phospho-L-homoserine in the cytosol. ATP:L-homoserine O-phosphotransferase (EC 2.7.1.39), encoded by SPIAF_RS13165. KEGG R01771.
- H2O + O-Phospho-L-homoserine → Phosphate + L-Threonine in the cytosol. O-phospho-L-homoserine phosphate-lyase (adding water;L-threonine-forming) (EC 4.2.3.1, 4.2.99.2), encoded by SPIAF_RS13710. KEGG R01466.
- L-Threonine → NH3 + 2-Oxobutyrate in the cytosol. L-threonine ammonia-lyase (2-oxobutanoate-forming) (EC 4.3.1.19), encoded by SPIAF_RS03585. KEGG R00996.
- L-Threonine ⇌ Glycine + Acetaldehyde in the cytosol. L-threonine acetaldehyde-lyase (glycine-forming) (EC 4.1.2.5), encoded by SPIAF_RS01815. KEGG R00751.
- H2O + Glycine + 5-10-Methylenetetrahydrofolate ⇌ L-Serine + Tetrahydrofolate in the cytosol. 5,10-Methylenetetrahydrofolate:glycine hydroxymethyltransferase (EC 2.1.2.1), encoded by SPIAF_RS12310. KEGG R00945.
- L-Serine + Indoleglycerol phosphate → H2O + L-Tryptophan + Glyceraldehyde3-phosphate in the cytosol. L-serine hydro-lyase [adding 1-C-(indol-3-yl)glycerol 3-phosphate; L-tryptophan and glyceraldehyde-3-phosphate-forming] (EC 4.2.1.20), encoded by SPIAF_RS12625 and SPIAF_RS12630. KEGG R02722.
- Tetrahydrofolate + S-Aminomethyldihydrolipoylprotein → NH3 + 5-10-Methylenetetrahydrofolate + Dihydrolipolprotein in the cytosol. S-aminomethyldihydrolipoylprotein:(6S)-tetrahydrofolate aminomethyltransferase (ammonia-forming) (EC 2.1.2.10), encoded by SPIAF_RS00045. KEGG R04125.
- NAD + Dihydrolipolprotein ⇌ NADH + H+ + Lipoylprotein in the cytosol. dihydrolipoylprotein:NAD+ oxidoreductase (EC 1.8.1.4), encoded by (SPIAF_RS08905 and SPIAF_RS03865) or (SPIAF_RS02435 and SPIAF_RS00045) or SPIAF_RS00045. KEGG R03815.
- Glycine + H+ + Lipoylprotein → CO2 + S-Aminomethyldihydrolipoylprotein in the cytosol. glycine:lipoylprotein oxidoreductase (decarboxylating and acceptor-aminomethylating) (EC 1.4.4.2), encoded by SPIAF_RS02435. KEGG R03425.
- Glycine + H+ + Succinyl-CoA → CoA + CO2 + 5-Aminolevulinate in the cytosol. Succinyl-CoA:glycine C-succinyl-transferase(decarboxylating) (EC 2.3.1.37), no gene assigned. KEGG R00830.
- H2O + phosphoserine → Phosphate + L-Serine in the cytosol. O-phospho-L-serine phosphohydrolase (EC 3.1.3.3), encoded by SPIAF_RS13165 and SPIAF_RS08820. KEGG R00582.
- NAD + 3-Phosphoglycerate ⇌ NADH + H+ + 3-Phosphonooxypyruvate in the cytosol. 3-Phospho-D-glycerate:NAD+ 2-oxidoreductase (EC 1.1.1.95), encoded by SPIAF_RS04165 and SPIAF_RS07765 and SPIAF_RS13425 and SPIAF_RS13500. KEGG R01513.
- 2-Oxoglutarate + phosphoserine ⇌ L-Glutamate + 3-Phosphonooxypyruvate in the cytosol. 3-Phosphoserine:2-oxoglutarate aminotransferase (EC 2.6.1.52), encoded by SPIAF_RS13400. KEGG R04173.

Subsystem: Glycine, serine and threonine metabolism